Vitamin B6 metabolism in an organism or community that the file does not name
Subsystem of nanno_CCMP537_ori (svooss/iSO1949_N_oceanica-GEM), a genome-scale metabolic model of an organism or community that the file does not name. It holds 12 reactions and 10 genes.

1. Pyridoxal 5-phosphate synthase, EC 4.3.3.6
   D-glyceraldehyde 3-phosphate + L-Glutamine + D-Ribulose 5-phosphate => L-Glutamate + H+ + 3 H2O + Phosphate + Pyridoxal phosphate  (cytoplasm)
   Genes: evm.model.NODE_1849_length_96814_cov_35.968777.10 and evm.model.NODE_4090_length_47962_cov_26.527418.1

2. Pyridoxal-5'-phosphate phosphohydrolase, EC 3.1.3.74
   H2O + Pyridoxal phosphate => Phosphate + Pyridoxal  (cytoplasm)
   Genes: evm.model.NODE_965_length_19984_cov_39.022667.4

3. Pyridoxal:oxygen 4-oxidoreductase, EC 1.2.3.8
   H2O + O2 + Pyridoxal => 4-Pyridoxate + H+ + Hydrogen peroxide  (cytoplasm)
   Genes: evm.model.NODE_9973_length_179428_cov_24.782236.38

4. ATP:pyridoxal 5'-phosphotransferase, EC 2.7.1.35
   ATP + Pyridoxal => ADP + H+ + Pyridoxal phosphate  (cytoplasm)
   Genes: evm.model.NODE_2081_length_29986_cov_26.185686.5 or NSV4U001420.m.16623

5. Pyridoxine 5-phosphate:oxygen oxidoreductase, EC 1.4.3.5
   O2 + Pyridoxine phosphate => Hydrogen peroxide + Pyridoxal phosphate  (cytoplasm)
   Genes: NSV4U013751.m.32301 or NSV4U003429.m.19950 or NSV4U002776.m.18915 or NSV4U006539.m.24457

6. Pyridoxine-5'-phosphate phosphohydrolase, EC 3.1.3.74
   H2O + Pyridoxine phosphate => Phosphate + Pyridoxine  (cytoplasm)
   Genes: evm.model.NODE_965_length_19984_cov_39.022667.4

7. ATP:pyridoxine 5'-phosphotransferase, EC 2.7.1.35
   ATP + Pyridoxine => ADP + H+ + Pyridoxine phosphate  (cytoplasm)
   Genes: evm.model.NODE_2081_length_29986_cov_26.185686.5 or NSV4U001420.m.16623

8. Pyridoxine:oxygen oxidoreductase (deaminating), EC 1.1.3.12, 1.4.3.5
   O2 + Pyridoxine => Hydrogen peroxide + Pyridoxal  (cytoplasm)
   Genes: NSV4U013751.m.32301 or NSV4U003429.m.19950 or NSV4U002776.m.18915 or NSV4U006539.m.24457

9. Pyridoxamine-5'-phosphate:oxygen oxidoreductase (deaminating), EC 1.4.3.5
   H2O + O2 + Pyridoxamine phosphate => Hydrogen peroxide + Ammonium + Pyridoxal phosphate  (cytoplasm)
   Genes: NSV4U013751.m.32301 or NSV4U003429.m.19950 or NSV4U002776.m.18915 or NSV4U006539.m.24457 Closed in the default model.

10. Pyridoxamine-5'-phosphate phosphohydrolase
   H2O + Pyridoxamine phosphate => Phosphate + Pyridoxamine  (cytoplasm)
   Genes: evm.model.NODE_965_length_19984_cov_39.022667.4

11. ATP:pyridoxal 5'-phosphotransferase, EC 2.7.1.35
   ATP + Pyridoxamine => ADP + H+ + Pyridoxamine phosphate  (cytoplasm)
   Genes: evm.model.NODE_2081_length_29986_cov_26.185686.5 or NSV4U001420.m.16623

12. Pyridoxamine:oxygen oxidoreductase (deaminating), EC 1.4.3.5
   H2O + O2 + Pyridoxamine => Hydrogen peroxide + Ammonium + Pyridoxal  (cytoplasm)
   Genes: NSV4U013751.m.32301 or NSV4U003429.m.19950 or NSV4U002776.m.18915 or NSV4U006539.m.24457 Closed in the default model.